One subsystem of Achromobacter xylosoxidans GCA_028745525.1 (cristalzucsd/Achromobacter_xylosoxidans), a genome-scale metabolic model of Achromobacter xylosoxidans: 189 reactions and 155 genes.
The model file names no subsystems; reactions are grouped by the subsystem or pathway that their identifiers have in BiGG, VMH, KEGG or MetaCyc, so a group may be only a fragment of its pathway.

reaction | equation | compartment | EC | gene rule | PMID
3,4-Dihydroxy-2-butanone-4-phosphate synthase | D-Ribulose 5-phosphate → H+ + 3,4-dihydroxy-2-butanone 4-phosphate + Formate | cytoplasm | 4.1.99.12 | G_MDD7988038__46__1 or G_MDD7988612__46__1 | -
Riboflavin synthase | 4-(1-D-Ribitylamino)-5-aminouracil + 3,4-dihydroxy-2-butanone 4-phosphate → 6,7-Dimethyl-8-(1-D-ribityl)lumazine + Phosphate + 2 H2O | cytoplasm | 2.5.1.9, 2.5.1.78 | G_MDD7991931__46__1 or G_MDD7988037__46__1 | -
Riboflavin synthase | 2 6,7-Dimethyl-8-(1-D-ribityl)lumazine → 4-(1-D-Ribitylamino)-5-aminouracil + Riboflavin | cytoplasm | 2.5.1.9 | G_MDD7991931__46__1 | -
Riboflavin kinase | ATP + Riboflavin → H+ + ADP + FMN | cytoplasm | 2.7.1.26 | G_MDD7987793__46__1 | -
FMN adenylyltransferase | H+ + ATP + FMN → Diphosphate + FAD | cytoplasm | 2.7.7.2 | G_MDD7987793__46__1 | -
FMN reductase | H+ + FMN + NADH → NAD+ + Reduced FMN | cytoplasm | 1.5.1.41, 1.5.1.42, 1.5.1.36, 1.5.1.39, 1.5.1.- | G_MDD7992606__46__1 or G_MDD7992901__46__1 | -
FMN reductase | H+ + FMN + NADPH → NADP+ + Reduced FMN | cytoplasm | 1.5.1.38, 1.5.1.39, 1.5.1.- | G_MDD7992901__46__1 | -
Flavin reductase | H+ + Riboflavin + NADPH → NADP+ + Reduced riboflavin | cytoplasm | 1.5.1.41, 1.5.1.30 | G_MDD7992606__46__1 or G_MDD7990387__46__1 | -
Flavin reductase (NAD) | H+ + Riboflavin + NADH → NAD+ + Reduced riboflavin | cytoplasm | 1.5.1.41, 1.5.1.36 | G_MDD7992606__46__1 | -
Glutathione oxidoreductase | H+ + NADPH + Oxidized glutathione ⇌ 2 Reduced glutathione + NADP+ | cytoplasm | 1.8.1.7 | G_MDD7992882__46__1 | -
Formaldehyde glutathione ligase (spontaneous) | Reduced glutathione + Formaldehyde ⇌ Hydroxymethylglutathione | cytoplasm | 4.4.1.22 | none (spontaneous) | -
Formaldehyde dehydrogenase | NAD+ + Hydroxymethylglutathione ⇌ H+ + S-Formylglutathione + NADH | cytoplasm | 1.1.1.284 | G_MDD7992204__46__1 | -
S-Formylglutathione hydralase | H2O + S-Formylglutathione → H+ + Reduced glutathione + Formate | cytoplasm | 3.1.2.12 | G_MDD7989937__46__1 or G_MDD7989937__46__1 | -
NAD diphosphatase | NAD+ + H2O → 2 H+ + NMN + AMP | cytoplasm | 3.6.1.22, 3.6.1.9 | G_MDD7992527__46__1 | -
Nicotinamide-nucleotide amidase | H2O + NMN → Ammonium + Nicotinate D-ribonucleotide | cytoplasm | 3.5.1.42 | G_MDD7993090__46__1 or G_MDD7991090__46__1 | -
Hydroxymethylpyrimidine kinase (ATP) | ATP + 4-Amino-5-hydroxymethyl-2-methylpyrimidine → H+ + 4-Amino-2-methyl-5-phosphomethylpyrimidine + ADP | cytoplasm | 2.7.1.49 | G_MDD7991864__46__1 or G_MDD7991608__46__1 | -
Phosphomethylpyrimidine kinase | 4-Amino-2-methyl-5-phosphomethylpyrimidine + ATP → ADP + 2-Methyl-4-amino-5-hydroxymethylpyrimidine diphosphate | cytoplasm | 2.7.4.7 | G_MDD7991864__46__1 or G_MDD7991608__46__1 | -
Thiamine-phosphate diphosphorylase | H+ + 2-Methyl-4-amino-5-hydroxymethylpyrimidine diphosphate + 4-Methyl-5-(2-phosphoethyl)-thiazole → Diphosphate + Thiamin monophosphate | cytoplasm | 2.5.1.3 | G_MDD7991607__46__1 | -
Thiamine-phosphate kinase | ATP + Thiamin monophosphate → Thiamine diphosphate + ADP | cytoplasm | 2.7.4.16 | G_MDD7991092__46__1 | -
2-Methyl-4-amino-5-hydroxymethylpyrimidine diphosphatase | H2O + 2-Methyl-4-amino-5-hydroxymethylpyrimidine diphosphate → H+ + 4-Amino-2-methyl-5-phosphomethylpyrimidine + Phosphate | cytoplasm | - | G_MDD7991989__46__1 | -
NAD kinase | NAD+ + ATP → H+ + ADP + NADP+ | cytoplasm | 2.7.1.23 | G_MDD7990281__46__1 | -
Isochorismate synthase | Chorismate → Isochorismate | cytoplasm | 5.4.4.2 | G_MDD7989501__46__1 | -
Isochorismatase | Isochorismate + H2O → Pyruvate + 2,3-Dihydro-2,3-dihydroxybenzoate | cytoplasm | 3.3.2.1 | G_MDD7991601__46__1 or G_MDD7993156__46__1 or G_MDD7988302__46__1 | -
1-deoxy-D-xylulose 5-phosphate synthase | H+ + Glyceraldehyde 3-phosphate + Pyruvate → 1-deoxy-D-xylulose 5-phosphate + CO2 | cytoplasm | 2.2.1.7 | G_MDD7992366__46__1 | -
Thiazole phosphate synthesis | IscS with bound sulfur + H+ + 1-deoxy-D-xylulose 5-phosphate + ATP + Dehydroglycine + NADPH → Diphosphate + NADP+ + 2 H2O + 4-Methyl-5-(2-phosphoethyl)-thiazole + AMP + IscS sulfur acceptor protein + CO2 | cytoplasm | - | G_MDD7987712__46__1 and G_MDD7988692__46__1 | -
ISC Cysteine desulfuration | L-Cysteine + IscS sulfur acceptor protein → IscS with bound sulfur + L-Alanine | cytoplasm | - | G_MDD7987712__46__1 | -
Alanine transaminase | Pyridoxal 5'-phosphate + L-Alanine → Pyridoxamine 5'-phosphate + Pyruvate | cytoplasm | - | G_MDD7991384__46__1 or G_MDD7991124__46__1 or G_MDD7990714__46__1 | -
Hypothetical enyme | Pyridoxamine 5'-phosphate + H2O → Pyridoxamine + Phosphate | cytoplasm | 3.1.3.74 | G_MDD7993354__46__1 | -
Pyridoxamine kinase | Pyridoxamine + ATP → H+ + ADP + Pyridoxamine 5'-phosphate | cytoplasm | 2.7.1.35 | G_MDD7989607__46__1 | -
Pyridoxamine 5'-phosphate oxidase | O2 + Pyridoxamine 5'-phosphate + H2O → Pyridoxal 5'-phosphate + Ammonium + Hydrogen peroxide | cytoplasm | 1.4.3.5 | G_MDD7993480__46__1 | -
D-alanine transaminase | Pyridoxal 5'-phosphate + D-Alanine → Pyridoxamine 5'-phosphate + Pyruvate | cytoplasm | - | G_MDD7990714__46__1 or G_MDD7991384__46__1 or G_MDD7991124__46__1 | -
Pyridoxal 5-phosphate phosphatase | Pyridoxal 5'-phosphate + H2O → Phosphate + Pyridoxal | cytoplasm | 3.1.3.74 | G_MDD7993354__46__1 | -
Pyridoxal kinase | ATP + Pyridoxal → Pyridoxal 5'-phosphate + H+ + ADP | cytoplasm | 2.7.1.35 | G_MDD7989607__46__1 | -
8-amino-7-oxononanoate synthase | Pimeloyl-[acyl-carrier protein] + L-Alanine → 8-Amino-7-oxononanoate + CO2 + Acyl carrier protein | cytoplasm | 2.3.1.47 | G_MDD7991512__46__1 | -
Adenosylmethionine-8-amino-7-oxononanoate transaminase | S-Adenosyl-L-methionine + 8-Amino-7-oxononanoate ⇌ 7,8-Diaminononanoate + S-Adenosyl-4-methylthio-2-oxobutanoate | cytoplasm | 2.6.1.62 | G_MDD7991513__46__1 | -
Dethiobiotin synthase | ATP + 7,8-Diaminononanoate + CO2 → 3 H+ + ADP + Phosphate + Dethiobiotin | cytoplasm | 6.3.3.3 | G_MDD7991509__46__1 | -
Biotin synthase | S-Adenosyl-L-methionine + [2Fe-2S] iron-sulfur cluster + Dethiobiotin → H+ + L-Methionine + 5'-Deoxyadenosine + [2Fe-1S] desulfurated iron-sulfur cluster + Biotin | cytoplasm | - | G_MDD7993395__46__1 | -
ISC [2Fe-2S] regeneration | IscS with bound sulfur + [2Fe-1S] desulfurated iron-sulfur cluster + IscU scaffold protein → IscU with bound [2Fe-2S] cluster + 4 H+ + IscS sulfur acceptor protein | cytoplasm | - | G_MDD7987712__46__1 and G_MDD7987711__46__1 | -
ISC [2Fe-2S] Synthesis II | IscU with bound [2Fe-2S] cluster + 2 IscS with bound sulfur + FADH2 + 2 Fe2+ → 6 H+ + IscU with two bound [2Fe-2S] clusters + 2 IscS sulfur acceptor protein + FAD | cytoplasm | - | G_MDD7987712__46__1 and G_MDD7987711__46__1 | -
ISC [4Fe-4S] Reduction | 2 H+ + FADH2 + IscU with two bound [2Fe-2S] clusters → IscU with bound [4Fe-4S] cluster + FAD | cytoplasm | - | G_MDD7987711__46__1 | -
ISC [4Fe-4S] Transfer | 4 H+ + IscU with bound [4Fe-4S] cluster → IscU scaffold protein + [4Fe-4S] iron-sulfur cluster | cytoplasm | - | G_MDD7987710__46__1 and G_MDD7987711__46__1 | -
Lipoate synthase | Octanoate (protein bound) + H+ + NAD+ + 2 S-Adenosyl-L-methionine + [4Fe-4S] iron-sulfur cluster → 2 L-Methionine + 2 5'-Deoxyadenosine + 2 Fe2+ + Lipoate (protein bound) + [2Fe-2S] iron-sulfur cluster + NADH | cytoplasm | - | G_MDD7987702__46__1 | -
5'-deoxyadenosine nuclosidase | 5'-Deoxyadenosine + H2O → 5'-deoxyribose + Adenine | cytoplasm | - | - | -
Ferrochelatase | Protoporphyrin + Fe2+ → 2 H+ + Protoheme | cytoplasm | 4.99.1.1 | G_MDD7990283__46__1 | -
Heme O synthase | Farnesyl diphosphate + H2O + Protoheme → Diphosphate + Heme O | cytoplasm | 2.5.1.- | G_MDD7991272__46__1 | -
Iron-sulfur cluster repair | Fe2+ + [3Fe-4S] damaged iron-sulfur cluster → [4Fe-4S] iron-sulfur cluster | cytoplasm | - | - | -
Iron-sulfur cluster damage (peroxide, spontaneous) | 2 H+ + Hydrogen peroxide + 2 [4Fe-4S] iron-sulfur cluster → 2 Iron (Fe3+) + 2 H2O + 2 [3Fe-4S] damaged iron-sulfur cluster | cytoplasm | - | none (spontaneous) | -
Fe(III) reduction | FADH2 + 2 Iron (Fe3+) → 2 H+ + 2 Fe2+ + FAD | cytoplasm | - | G_MDD7992606__46__1 | -
ISC [2Fe-2S] Synthesis | 2 IscS with bound sulfur + FADH2 + 2 Fe2+ + IscU scaffold protein → IscU with bound [2Fe-2S] cluster + 6 H+ + 2 IscS sulfur acceptor protein + FAD | cytoplasm | - | G_MDD7987712__46__1 and G_MDD7987711__46__1 | -
ISC [2Fe-2S] Transfer | IscU with bound [2Fe-2S] cluster + 4 H+ → [2Fe-2S] iron-sulfur cluster + IscU scaffold protein | cytoplasm | - | G_MDD7987710__46__1 and G_MDD7987711__46__1 | -
Sirohydrochlorin ferrochelatase | Fe2+ + Sirohydrochlorin → 3 H+ + Siroheme | cytoplasm | 4.99.1.4 | G_MDD7990965__46__1 | -
Iron-sulfur cluster damage (nitrous oxide, spontaneous) | 2 H+ + 2 Nitric oxide + 2 [4Fe-4S] iron-sulfur cluster → Nitrous oxide + 2 Iron (Fe3+) + H2O + 2 [3Fe-4S] damaged iron-sulfur cluster | cytoplasm | - | none (spontaneous) | -
SUF [2Fe-2S] regeneration | SufSE with bound sulfur + ATP + H2O + [2Fe-1S] desulfurated iron-sulfur cluster + SufBCD scaffold complex → 5 H+ + SufBCD with bound [2Fe-2S] cluster + ADP + Phosphate + SufSE sulfur acceptor complex | cytoplasm | - | G_MDD7990001__46__1 | -
SUF [2Fe-2S] Transfer | 4 H+ + SufBCD with bound [2Fe-2S] cluster → SufBCD scaffold complex + [2Fe-2S] iron-sulfur cluster | cytoplasm | - | G_MDD7987710__46__1 | -
SUF Cysteine desulfuration | L-Cysteine + SufSE sulfur acceptor complex → SufSE with bound sulfur + L-Alanine | cytoplasm | - | G_MDD7988436__46__1 | -
MoaD sulfuration (nadh, assumed) | IscS with bound sulfur + MoaD Protein with bound AMP + NADH → NAD+ + MoaD Protein with thiocarboxylate + AMP + IscS sulfur acceptor protein | cytoplasm | - | G_MDD7993233__46__1 and G_MDD7987712__46__1 | -
Molybdopterin synthase | Cyclic pyranopterin monophosphate + Copper + 2 MoaD Protein with thiocarboxylate → 5 H+ + Molybdopterin + 2 MoaD Protein with carboxylate | cytoplasm | - | G_MDD7989508__46__1 | -
Molybdopterin synthase sulfurylase | H+ + ATP + MoaD Protein with carboxylate → MoaD Protein with bound AMP + Diphosphate | cytoplasm | - | G_MDD7988692__46__1 | -
Molybdopterin adenylyltransferase | H+ + Molybdopterin + ATP → Adenylated molybdopterin + Diphosphate | cytoplasm | 2.7.7.75 | G_MDD7993074__46__1 | -
Molybdenum cofactor synthase | 2 H+ + Adenylated molybdopterin + Molybdate → Copper + H2O + AMP + Molybdenum cofactor | cytoplasm | - | G_MDD7993236__46__1 | -
Bis-molybdenum cofactor synthase | Adenylated molybdopterin + Molybdenum cofactor → Bis-molybdenum cofactor + Copper + AMP | cytoplasm | - | G_MDD7993236__46__1 | -
Bis-molybdopterin guanine dinucleotide synthase (single GDP) | H+ + Bis-molybdenum cofactor + GTP → Bis-molybdopterin mono-guanine dinucleotide + Diphosphate | cytoplasm | - | (G_MDD7989289__46__1 and G_MDD7993237__46__1) or G_MDD7993237__46__1 | -
Bis-molybdopterin guanine dinucleotide synthase | H+ + Bis-molybdopterin mono-guanine dinucleotide + GTP → Bis-molybdopterin guanine dinucleotide + Diphosphate | cytoplasm | - | (G_MDD7989289__46__1 and G_MDD7993237__46__1) or G_MDD7993237__46__1 | -
Molybdopterin guanine dinucleotide synthase | H+ + GTP + Molybdenum cofactor → Molybdopterin guanine dinucleotide + Diphosphate | cytoplasm | - | (G_MDD7989289__46__1 and G_MDD7993237__46__1) or G_MDD7993237__46__1 | -
Molybdopterin cytidine dinucleotide synthase | H+ + CTP + Molybdenum cofactor → Diphosphate + Molybdopterin cytosine dinucleotide | cytoplasm | - | - | -
Tungsten pterin cofactor synthase | 2 H+ + Adenylated molybdopterin + Tungstate → Tungsten binding cofactor + Copper + H2O + AMP | cytoplasm | - | G_MDD7993236__46__1 | -
Tungsten bispterin cofactor synthase | Tungsten binding cofactor + Adenylated molybdopterin → Tungsten bispterin cofactor + Copper + AMP | cytoplasm | - | G_MDD7993236__46__1 | -
Tungsten bispterin guanine dinucleotide synthase (single GDP) | H+ + Tungsten bispterin cofactor + GTP → Diphosphate + Tungsten bispterin cofactor mono-guanine dinucleotide | cytoplasm | - | (G_MDD7989289__46__1 and G_MDD7993237__46__1) or G_MDD7993237__46__1 | -
Tungsten bispterin guanine dinucleotide synthase | H+ + Tungsten bispterin cofactor mono-guanine dinucleotide + GTP → Tungsten bispterin cofactor guanine dinucleotide + Diphosphate | cytoplasm | - | (G_MDD7989289__46__1 and G_MDD7993237__46__1) or G_MDD7993237__46__1 | -
Pyridoxine 5'-phosphate synthase | NAD+ + O-Phospho-4-hydroxy-L-threonine + 1-deoxy-D-xylulose 5-phosphate → H+ + Phosphate + Pyridoxine 5'-phosphate + 2 H2O + NADH + CO2 | cytoplasm | - | G_MDD7992376__46__1 and G_MDD7991496__46__1 | -
Pyridoxine 5-phosphate phosphatase | Pyridoxine 5'-phosphate + H2O → Pyridoxine + Phosphate | cytoplasm | 3.1.3.74 | G_MDD7993354__46__1 | -
Pyridoxine kinase | Pyridoxine + ATP → H+ + ADP + Pyridoxine 5'-phosphate | cytoplasm | 2.7.1.35 | G_MDD7989607__46__1 | -
Pyridoxine 5'-phosphate oxidase (anaerboic | NAD+ + Pyridoxine 5'-phosphate → Pyridoxal 5'-phosphate + H+ + NADH | cytoplasm | - | - | -
Pyridoxine 5'-phosphate oxidase | O2 + Pyridoxine 5'-phosphate → Pyridoxal 5'-phosphate + Hydrogen peroxide | cytoplasm | 1.4.3.5 | G_MDD7993480__46__1 | -
1-deoxy-D-xylulose reductoisomerase | H+ + 1-deoxy-D-xylulose 5-phosphate + NADPH → 2-C-methyl-D-erythritol 4-phosphate + NADP+ | cytoplasm | 1.1.1.267 | G_MDD7990474__46__1 | -
2-C-methyl-D-erythritol 4-phosphate cytidylyltransferase | H+ + CTP + 2-C-methyl-D-erythritol 4-phosphate → 4-(cytidine 5'-diphospho)-2-C-methyl-D-erythritol + Diphosphate | cytoplasm | 2.7.7.60 | G_MDD7990334__46__1 | -
4-(cytidine 5'-diphospho)-2-C-methyl-D-erythritol kinase | 4-(cytidine 5'-diphospho)-2-C-methyl-D-erythritol + ATP → H+ + 2-phospho-4-(cytidine 5'-diphospho)-2-C-methyl-D-erythritol + ADP | cytoplasm | 2.7.1.148 | G_MDD7988065__46__1 | -
2-C-methyl-D-erythritol 2,4-cyclodiphosphate synthase | 2-phospho-4-(cytidine 5'-diphospho)-2-C-methyl-D-erythritol → 2-C-methyl-D-erythritol 2,4-cyclodiphosphate + CMP | cytoplasm | 4.6.1.12 | G_MDD7990335__46__1 | -
2C-methyl-D-erythritol 2,4 cyclodiphosphate dehydratase | 2 Flavodoxin reduced + H+ + 2-C-methyl-D-erythritol 2,4-cyclodiphosphate → H2O + 2 Flavodoxin semi oxidized + 1-hydroxy-2-methyl-2-(E)-butenyl 4-diphosphate | cytoplasm | - | G_MDD7992697__46__1 | -
1-hydroxy-2-methyl-2-(E)-butenyl 4-diphosphate reductase (dmpp) | H+ + 1-hydroxy-2-methyl-2-(E)-butenyl 4-diphosphate + NADH → NAD+ + H2O + Dimethylallyl diphosphate | cytoplasm | 1.17.1.2 | G_MDD7990747__46__1 | -
Dimethylallyltranstransferase | Isopentenyl diphosphate + Dimethylallyl diphosphate → Geranyl diphosphate + Diphosphate | cytoplasm | 2.5.1.1 | G_MDD7992365__46__1 or G_MDD7988680__46__1 | -
Geranyltranstransferase | Geranyl diphosphate + Isopentenyl diphosphate → Diphosphate + Farnesyl diphosphate | cytoplasm | 2.5.1.10 | G_MDD7992365__46__1 | -
Undecaprenyl diphosphate synthase | Farnesyl diphosphate + 8 Isopentenyl diphosphate → 8 Diphosphate + Undecaprenyl diphosphate | cytoplasm | 2.5.1.31 | G_MDD7990472__46__1 | -
Octaprenyl pyrophosphate synthase | Farnesyl diphosphate + 5 Isopentenyl diphosphate → All-trans-Octaprenyl diphosphate + 5 Diphosphate | cytoplasm | 2.5.1.90 | G_MDD7988680__46__1 | -
Hydroxybenzoate octaprenyltransferase | 4-Hydroxybenzoate + All-trans-Octaprenyl diphosphate → Diphosphate + 3-Octaprenyl-4-hydroxybenzoate | cytoplasm | 2.5.1.39 | G_MDD7987641__46__1 | -
Octaprenyl-hydroxybenzoate decarboxylase | H+ + 3-Octaprenyl-4-hydroxybenzoate → 2-Octaprenylphenol + CO2 | cytoplasm | 4.1.1.98 | G_MDD7990957__46__1 | -
2-Octaprenylphenol hydroxylase (anaerobic) | NAD+ + 2 ATP + 2-Octaprenylphenol + 3 H2O → 3 H+ + 2 ADP + 2 Phosphate + 2-Octaprenyl-6-hydroxyphenol + NADH | cytoplasm | - | - | -
2-octaprenyl-6-hydroxyphenol methylase | S-Adenosyl-L-methionine + 2-Octaprenyl-6-hydroxyphenol → H+ + S-Adenosyl-L-homocysteine + 2-Octaprenyl-6-methoxyphenol | cytoplasm | 2.1.1.222 | G_MDD7988247__46__1 | -
2-octaprenyl-6-methoxyphenol hydroxylase (NADPH) | H+ + O2 + 2-Octaprenyl-6-methoxyphenol + NADPH → NADP+ + H2O + 2-Octaprenyl-6-methoxy-1,4-benzoquinol | cytoplasm | - | G_MDD7989747__46__1 | -
2-Octaprenyl-6-methoxy-benzoquinol methylase | S-Adenosyl-L-methionine + 2-Octaprenyl-6-methoxy-1,4-benzoquinol → H+ + S-Adenosyl-L-homocysteine + 2-Octaprenyl-3-methyl-6-methoxy- 1,4-benzoquinol | cytoplasm | 2.1.1.201 | G_MDD7993251__46__1 | -
2-Octaprenyl-3-methyl-6-methoxy-1,4-benzoquinol hydroxylase (NADPHl) | H+ + O2 + NADPH + 2-Octaprenyl-3-methyl-6-methoxy- 1,4-benzoquinol → NADP+ + 2-Octaprenyl-3-methyl-5-hydroxy-6-methoxy-1,4-benzoquinol + H2O | cytoplasm | - | G_MDD7991469__46__1 | -
3-Dimethylubiquinonol 3-methyltransferase | S-Adenosyl-L-methionine + 2-Octaprenyl-3-methyl-5-hydroxy-6-methoxy-1,4-benzoquinol → H+ + Ubiquinol-8 + S-Adenosyl-L-homocysteine | cytoplasm | 2.1.1.64 | G_MDD7988247__46__1 | -
2-Octaprenylphenol hydroxylase (NADPH) | H+ + O2 + 2-Octaprenylphenol + NADPH → NADP+ + H2O + 2-Octaprenyl-6-hydroxyphenol | cytoplasm | - | G_MDD7991469__46__1 | -
1-hydroxy-2-methyl-2-(E)-butenyl 4-diphosphate reductase (ipdp) | H+ + 1-hydroxy-2-methyl-2-(E)-butenyl 4-diphosphate + NADH → NAD+ + H2O + Isopentenyl diphosphate | cytoplasm | 1.17.1.2 | G_MDD7990747__46__1 | -
GTP cyclohydrolase II (25drapp) | 3 H2O + GTP → 2 H+ + Diphosphate + Formate + 2,5-Diamino-6-(ribosylamino)-4-(3H)-pyrimidinone 5'-phosphate | cytoplasm | 3.5.4.25 | G_MDD7988038__46__1 | -
Diaminohydroxyphosphoribosylaminopryrimidine deaminase (25drapp) | H+ + H2O + 2,5-Diamino-6-(ribosylamino)-4-(3H)-pyrimidinone 5'-phosphate → 5-Amino-6-(5'-phosphoribosylamino)uracil + Ammonium | cytoplasm | 3.5.4.26 | G_MDD7990718__46__1 | -
5-amino-6-(5-phosphoribosylamino)uracil reductase | H+ + 5-Amino-6-(5'-phosphoribosylamino)uracil + NADPH → NADP+ + 5-Amino-6-(5'-phosphoribitylamino)uracil | cytoplasm | 1.1.1.193 | G_MDD7990718__46__1 | -
Pyrimidine phosphatase | H2O + 5-Amino-6-(5'-phosphoribitylamino)uracil → Phosphate + 4-(1-D-Ribitylamino)-5-aminouracil | cytoplasm | 3.1.3.104, 3.1.3.- | - | -
4-amino-4-deoxychorismate synthase | Chorismate + L-Glutamine → L-Glutamate + 4-amino-4-deoxychorismate | cytoplasm | 2.6.1.85 | G_MDD7991475__46__1 and (G_MDD7989501__46__1 or G_MDD7989501__46__1) | -
4-aminobenzoate synthase | 4-amino-4-deoxychorismate → H+ + Pyruvate + 4-Aminobenzoate | cytoplasm | 4.1.3.38 | G_MDD7989502__46__1 | -
Dihydropteroate synthase | 6-hydroxymethyl-dihydropterin pyrophosphate + 4-Aminobenzoate → Diphosphate + Dihydropteroate | cytoplasm | 2.5.1.15 | G_MDD7990505__46__1 | -
Dihydrofolate synthase | ATP + L-Glutamate + Dihydropteroate → H+ + ADP + Phosphate + 7,8-Dihydrofolate | cytoplasm | 6.3.2.12, 6.3.2.17 | G_MDD7992325__46__1 | -
Dihydrofolate reductase | H+ + NADPH + 7,8-Dihydrofolate ⇌ 5,6,7,8-Tetrahydrofolate + NADP+ | cytoplasm | 1.5.1.3 | G_MDD7988105__46__1 | -
P-aminobenzoyl-glutamate hydrolase | H2O + 4-aminobenzoyl-glutamate ⇌ L-Glutamate + 4-Aminobenzoate | cytoplasm | - | G_MDD7991017__46__1 | -
Glutamyl-tRNA synthetase | ATP + L-Glutamate + TRNA (Glu) → L-Glutamyl-tRNA(Glu) + Diphosphate + AMP | cytoplasm | 6.1.1.17, 6.1.1.24 | G_MDD7992507__46__1 | -
Glutamyl-tRNA reductase | H+ + L-Glutamyl-tRNA(Glu) + NADPH → L-Glutamate 1-semialdehyde + NADP+ + TRNA (Glu) | cytoplasm | 1.2.1.70 | G_MDD7991539__46__1 | -
Glutamate-1-semialdehyde aminotransferase | L-Glutamate 1-semialdehyde ⇌ 5-Amino-4-oxopentanoate | cytoplasm | 5.4.3.8 | G_MDD7991606__46__1 | -
Porphobilinogen synthase | 2 5-Amino-4-oxopentanoate → H+ + 2 H2O + Porphobilinogen | cytoplasm | 4.2.1.24 | G_MDD7987614__46__1 | -
Hydroxymethylbilane synthase | H2O + 4 Porphobilinogen → 4 Ammonium + Hydroxymethylbilane | cytoplasm | 2.5.1.61, 4.3.1.8 | G_MDD7988464__46__1 | -
Uroporphyrinogen-III synthase | Hydroxymethylbilane → Uroporphyrinogen III + H2O | cytoplasm | 4.2.1.75 | G_MDD7988465__46__1 | -
Uroporphyrinogen decarboxylase (uroporphyrinogen III) | 4 H+ + Uroporphyrinogen III → Coproporphyrinogen III + 4 CO2 | cytoplasm | 4.1.1.37 | G_MDD7991951__46__1 | -
Oxygen Independent coproporphyrinogen-III oxidase | 2 S-Adenosyl-L-methionine + Coproporphyrinogen III → 2 L-Methionine + 2 5'-Deoxyadenosine + Protoporphyrinogen IX + 2 CO2 | cytoplasm | 1.3.98.3, 1.3.99.22 | G_MDD7988965__46__1 | -
Protoporphyrinogen oxidase (aerobic) | 1.5 O2 + Protoporphyrinogen IX → Protoporphyrin + 3 H2O | cytoplasm | 1.3.3.4 | G_MDD7990935__46__1 | -
Protoporphyrinogen oxidase (anaerobic) | 3 Fumarate + Protoporphyrinogen IX → Protoporphyrin + 3 Succinate | cytoplasm | 1.3.3.4 | - | -
Coproporphyrinogen oxidase (O2 required) | 2 H+ + O2 + Coproporphyrinogen III → 2 H2O + Protoporphyrinogen IX + 2 CO2 | cytoplasm | 1.3.3.3 | G_MDD7992058__46__1 | -
Uroporphyrinogen methyltransferase | 2 S-Adenosyl-L-methionine + Uroporphyrinogen III → H+ + Dihydrosirohydrochlorin + 2 S-Adenosyl-L-homocysteine | cytoplasm | 2.1.1.107 | G_MDD7990965__46__1 or G_MDD7988466__46__1 | -
Sirohydrochlorin dehydrogenase (NAD) | NAD+ + Dihydrosirohydrochlorin → H+ + Sirohydrochlorin + NADH | cytoplasm | 1.3.1.76 | G_MDD7990965__46__1 | -
O-Phospho-4-hydroxy-L-threonine:2-oxoglutarate aminotransferase | 2-Oxo-3-hydroxy-4-phosphobutanoate + L-Glutamate ⇌ 2-Oxoglutarate + O-Phospho-4-hydroxy-L-threonine | cytoplasm | 2.6.1.52 | G_MDD7988244__46__1 | -
Gamma-glutamylcysteine synthetase | L-Cysteine + ATP + L-Glutamate → H+ + ADP + Phosphate + Gamma-L-Glutamyl-L-cysteine | cytoplasm | 6.3.2.2 | G_MDD7992725__46__1 | -
Glutathione synthetase | ATP + Glycine + Gamma-L-Glutamyl-L-cysteine → H+ + Reduced glutathione + ADP + Phosphate | cytoplasm | 6.3.2.3 | G_MDD7988960__46__1 | -
FAD reductase | H+ + NADH + FAD → FADH2 + NAD+ | cytoplasm | 1.5.1.37, 1.5.1.36, 1.5.1.45 | G_MDD7992606__46__1 | -
GTP diphosphokinase | ATP + GTP → H+ + Guanosine 3'-diphosphate 5'-triphosphate + AMP | cytoplasm | 2.7.6.5 | G_MDD7989403__46__1 | -
Guanosine-5'-triphosphate,3'-diphosphate diphosphatase | Guanosine 3'-diphosphate 5'-triphosphate + H2O → H+ + Phosphate + Guanosine 3',5'-bis(diphosphate) | cytoplasm | 3.6.1.40, 3.6.1.11 | G_MDD7990502__46__1 or G_MDD7990502__46__1 | -
Guanosine-3',5'-bis(diphosphate) 3'-diphosphatase | H2O + Guanosine 3',5'-bis(diphosphate) → GDP + Diphosphate | cytoplasm | 3.1.7.2 | G_MDD7987874__46__1 | -
Guanosine 3'-diphosphate 5'-triphosphate 3'-diphosphatase | Guanosine 3'-diphosphate 5'-triphosphate + H2O → Diphosphate + GTP | cytoplasm | 3.1.7.2 | G_MDD7987874__46__1 | -
Acyl-carrier protein synthase | Apoprotein + CoA → H+ + Adenosine 3',5'-bisphosphate + Acyl carrier protein | cytoplasm | 2.7.8.7 | G_MDD7991497__46__1 | -
Aspartate 1-decarboxylase | H+ + L-Aspartate → Beta-Alanine + CO2 | cytoplasm | 4.1.1.15, 4.1.1.11 | G_MDD7992605__46__1 | -
Pantothenate synthase | Beta-Alanine + ATP + (R)-Pantoate → H+ + (R)-Pantothenate + Diphosphate + AMP | cytoplasm | 6.3.2.1 | G_MDD7990823__46__1 | -
Pantothenate kinase | (R)-Pantothenate + ATP → H+ + ADP + D-4'-Phosphopantothenate | cytoplasm | 2.7.1.33 | G_MDD7987689__46__1 | -
Phosphopantothenate-cysteine ligase | CTP + L-Cysteine + D-4'-Phosphopantothenate → H+ + Diphosphate + CMP + N-((R)-4-Phosphopantothenoyl)-L-cysteine | cytoplasm | 6.3.2.5 | G_MDD7987796__46__1 | -
Phosphopantothenoylcysteine decarboxylase | H+ + N-((R)-4-Phosphopantothenoyl)-L-cysteine → Pantetheine 4'-phosphate + CO2 | cytoplasm | 4.1.1.36 | G_MDD7987796__46__1 | -
Pantetheine-phosphate adenylyltransferase | H+ + Pantetheine 4'-phosphate + ATP → Diphosphate + Dephospho-CoA | cytoplasm | 2.7.7.3 | G_MDD7988049__46__1 | -
Dephospho-CoA kinase | ATP + Dephospho-CoA → H+ + ADP + CoA | cytoplasm | 2.7.1.24 | G_MDD7990827__46__1 | -
1-Deoxy-D-xylulose kinase | 1-deoxy-D-xylulose + ATP → H+ + ADP + 1-deoxy-D-xylulose 5-phosphate | cytoplasm | 2.7.1 | G_MDD7990819__46__1 | -
Thiamine kinase | ATP + Thiamin → H+ + ADP + Thiamin monophosphate | cytoplasm | 2.7.1.89 | G_MDD7991608__46__1 or G_MDD7988922__46__1 | -
GTP cyclohydrolase I | H2O + GTP → H+ + 2-Amino-4-hydroxy-6-(erythro-1,2,3-trihydroxypropyl)dihydropteridine triphosphate + Formate | cytoplasm | 3.5.4.16 | G_MDD7992367__46__1 or G_MDD7992367__46__1 or G_MDD7989716__46__1 | -
Dihydroneopterin triphosphate pyrophosphatase | H2O + 2-Amino-4-hydroxy-6-(erythro-1,2,3-trihydroxypropyl)dihydropteridine triphosphate → H+ + Dihydroneopterin monophosphate + Diphosphate | cytoplasm | 3.6.1.67 | G_MDD7992288__46__1 | -
Dihydroneopterin monophosphate dephosphorylase | Dihydroneopterin monophosphate + H2O → Phosphate + Dihydroneopterin | cytoplasm | 3.6.1.- | - | -
Dihydroneopterin epimerase | Dihydroneopterin ⇌ Dihydromonapterin | cytoplasm | - | G_MDD7993276__46__1 | -
Dihydroneopterin aldolase reversible | Dihydroneopterin ⇌ 6-hydroxymethyl dihydropterin + Glycolaldehyde | cytoplasm | 4.1.2.25 | G_MDD7993276__46__1 | -
6-hydroxymethyl-dihydropterin pyrophosphokinase | ATP + 6-hydroxymethyl dihydropterin → H+ + 6-hydroxymethyl-dihydropterin pyrophosphate + AMP | cytoplasm | 2.7.6.3 | G_MDD7993380__46__1 | -
6-carboxy-5,6,7,8-tetrahydropterin synthase | H2O + 2-Amino-4-hydroxy-6-(erythro-1,2,3-trihydroxypropyl)dihydropteridine triphosphate → H+ + Inorganic triphosphate + 6-carboxy-5,6,7,8-tetrahydropterin + Acetaldehyde | cytoplasm | 4.1.2.50 | G_MDD7989685__46__1 | -
Cobinamide adenyltransferase | H+ + ATP + Cobinamide ⇌ Inorganic triphosphate + Adenosyl cobinamide | cytoplasm | 2.5.1.17 | G_MDD7987703__46__1 | -
Adenosyl cobinamide kinase | ATP + Adenosyl cobinamide → H+ + ADP + Adenosyl cobinamide phosphate | cytoplasm | 2.7.1.156 | G_MDD7987627__46__1 | -
Cob(I)alamin adenosyltransferase | H+ + Cob(I)alamin + ATP ⇌ Adenosylcobalamin + Inorganic triphosphate | cytoplasm | 2.5.1.17 | G_MDD7987703__46__1 | -
GDP diphosphokinase | ATP + GDP → H+ + Guanosine 3',5'-bis(diphosphate) + AMP | cytoplasm | 2.7.6.5 | G_MDD7989403__46__1 | -
Erythrose 4-phosphate dehydrogenase | NAD+ + D-Erythrose 4-phosphate + H2O ⇌ 2 H+ + NADH + 4-Phospho-D-erythronate | cytoplasm | 1.2.1.72 | G_MDD7992406__46__1 | -
Erythronate 4-phosphate (4per) dehydrogenase | NAD+ + 4-Phospho-D-erythronate ⇌ H+ + 2-Oxo-3-hydroxy-4-phosphobutanoate + NADH | cytoplasm | 1.1.1.290 | G_MDD7991371__46__1 or G_MDD7993278__46__1 or G_MDD7992732__46__1 or G_MDD7992836__46__1 or G_MDD7990113__46__1 or G_MDD7991782__46__1 or G_MDD7993182__46__1 or G_MDD7989912__46__1 or G_MDD7990919__46__1 or G_MDD7988311__46__1 | -
FAD reductase | H+ + NADPH + FAD → FADH2 + NADP+ | cytoplasm | 1.5.1.45, 1.5.1.30 | G_MDD7990772__46__1 | -
S-adenosylmethione:2-demthylmenaquinole methyltransferase (menaquinone 8) | S-Adenosyl-L-methionine + 2-Demethylmenaquinol 8 → H+ + S-Adenosyl-L-homocysteine + Menaquinol 8 | cytoplasm | 2.1.1.163 | G_MDD7993251__46__1 | -
7-cyano-7-carbaguanine synthase | Ammonium + ATP + 7-deaza-7-carboxyguanine → 7-cyano-7-carbaguanine + H+ + ADP + Phosphate + H2O | cytoplasm | 6.3.4.20 | G_MDD7991578__46__1 | -
7-cyano-7-deazaguanine reductase | 7-cyano-7-carbaguanine + 3 H+ + 2 NADPH → 7-aminomethyl-7-deazaguanine + 2 NADP+ | cytoplasm | 1.7.1.13 | G_MDD7991505__46__1 | -
SUF [4Fe-4S] Transfer | 4 H+ + SufBCD with bound [4Fe-4S] cluster → SufBCD scaffold complex + [4Fe-4S] iron-sulfur cluster | cytoplasm | - | G_MDD7987710__46__1 | -
Lipoyl(octanoyl) transferase | H+ + Octanoyl-ACP (n-C8:0ACP) → Octanoate (protein bound) + Acyl carrier protein | cytoplasm | - | G_MDD7987699__46__1 | -
Tyrosine lyase | L-Tyrosine + S-Adenosyl-L-methionine + NADPH → H+ + P-Cresol + L-Methionine + 5'-Deoxyadenosine + NADP+ + Dehydroglycine | cytoplasm | 4.1.99.19 | G_MDD7991865__46__1 | -
4-Hydroxy-L-threonine kinase | ATP + 4-Hydroxy-L-threonine → H+ + ADP + O-Phospho-4-hydroxy-L-threonine | cytoplasm | 2.7.1 | - | -
4-amino-2-methyl-5-phosphomethylpyrimidine synthetase | NAD+ + 5-amino-1-(5-phospho-D-ribosyl)imidazole + H2O → 3 H+ + 4-Amino-2-methyl-5-phosphomethylpyrimidine + NADH + 2 Formate | cytoplasm | - | G_MDD7988688__46__1 | -
3-methyl-2-oxobutanoate hydroxymethyltransferase | 3-Methyl-2-oxobutanoate + 5,10-Methylenetetrahydrofolate + H2O → 5,6,7,8-Tetrahydrofolate + 2-Dehydropantoate | cytoplasm | 2.1.2.11 | G_MDD7991338__46__1 | -
2-dehydropantoate 2-reductase | H+ + 2-Dehydropantoate + NADPH → NADP+ + (R)-Pantoate | cytoplasm | 1.1.1.169 | G_MDD7988605__46__1 | -
Glutathione hydralase (periplasmic) | H2O + Reduced glutathione → Cys Gly + L-Glutamate | periplasm | 3.4.19.13 | G_MDD7989810__46__1 | -
Chorismate pyruvate lyase | Chorismate → 4-Hydroxybenzoate + Pyruvate | cytoplasm | 4.1.3.40 | G_MDD7993039__46__1 | -
Cyclic pyranopterin monophosphate synthase | H2O + GTP → Cyclic pyranopterin monophosphate + Diphosphate | cytoplasm | 4.1.99.18 | G_MDD7989291__46__1 and G_MDD7993232__46__1 | -
Hydroxyethylthiazole kinase | ATP + 4-Methyl-5-(2-hydroxyethyl)-thiazole → H+ + ADP + 4-Methyl-5-(2-phosphoethyl)-thiazole | cytoplasm | 2.7.1.50 | G_MDD7991416__46__1 | -
1,4-dihydroxy-2-napthoyl-CoA synthase | H+ + O-Succinylbenzoyl-CoA → H2O + 1,4-dihydroxy-2-napthoyl-CoA | cytoplasm | - | G_MDD7992990__46__1 | -
1,4-dihydroxy-2-napthoyl-CoA thioesterase | H2O + 1,4-dihydroxy-2-napthoyl-CoA → H+ + 1,4-Dihydroxy-2-naphthoate + CoA | cytoplasm | - | G_MDD7990120__46__1 | -
NADP phosphatase | NADP+ + H2O → NAD+ + Phosphate | cytoplasm | 3.1.3.2, 3.1.3.-, 3.1.3.1 | G_MDD7991725__46__1 | -
NAD synthase (nh3) | Ammonium + ATP + Deamino-NAD+ → H+ + NAD+ + Diphosphate + AMP | cytoplasm | 6.3.5.1, 6.3.1.5 | G_MDD7988557__46__1 | -
Malonyl-CoA methyltransferase | S-Adenosyl-L-methionine + Malonyl CoA → Malonyl-CoA methyl ester + S-Adenosyl-L-homocysteine | cytoplasm | - | G_MDD7991510__46__1 | -
3-Oxo-glutaryl-[ACP] methyl ester synthase | H+ + Malonyl-CoA methyl ester + Malonyl-[acyl-carrier protein] → 3-Oxo-glutaryl-[acyl-carrier protein] methyl ester + CoA + CO2 | cytoplasm | - | G_MDD7989386__46__1 | -
3-Oxo-glutaryl-[ACP] methyl ester reductase | H+ + 3-Oxo-glutaryl-[acyl-carrier protein] methyl ester + NADPH → 3-Hydroxyglutaryl-[acyl-carrier protein] methyl ester + NADP+ | cytoplasm | - | G_MDD7989384__46__1 | -
3-Oxo-glutaryl-[ACP] methyl ester dehydratase | 3-Hydroxyglutaryl-[acyl-carrier protein] methyl ester → Enoylglutaryl-[acyl-carrier protein] methyl ester + H2O | cytoplasm | 4.2.1.59 | G_MDD7991823__46__1 or G_MDD7990479__46__1 | -
Enoylglutaryl-[ACP] methyl ester reductase | H+ + Enoylglutaryl-[acyl-carrier protein] methyl ester + NADPH → Glutaryl-[acyl-carrier protein] methyl ester + NADP+ | cytoplasm | 1.3.1.10 | G_MDD7992402__46__1 | -
3-Oxo-pimeloyl-[ACP] methyl ester synthase | H+ + Glutaryl-[acyl-carrier protein] methyl ester + Malonyl-[acyl-carrier protein] → 3-Oxo-pimeloyl-[acyl-carrier protein] methyl ester + CO2 + Acyl carrier protein | cytoplasm | - | G_MDD7989382__46__1 | -
3-Oxo-pimeloyl-[ACP] methyl ester reductase | H+ + 3-Oxo-pimeloyl-[acyl-carrier protein] methyl ester + NADPH → 3-Hydroxypimeloyl-[acyl-carrier protein] methyl ester + NADP+ | cytoplasm | - | G_MDD7989384__46__1 | -
3-Oxo-pimeloyl-[ACP] methyl ester dehydratase | 3-Hydroxypimeloyl-[acyl-carrier protein] methyl ester → Enoylpimeloyl-[acyl-carrier protein] methyl ester + H2O | cytoplasm | 4.2.1.59 | G_MDD7991823__46__1 or G_MDD7990479__46__1 | -
Enoylpimeloyl-[ACP] methyl ester reductase | H+ + Enoylpimeloyl-[acyl-carrier protein] methyl ester + NADPH → Pimeloyl-[acyl-carrier protein] methyl ester + NADP+ | cytoplasm | 1.3.1.10 | G_MDD7992402__46__1 | -
Pimeloyl-[ACP] methyl ester esterase | Pimeloyl-[acyl-carrier protein] methyl ester + H2O → Pimeloyl-[acyl-carrier protein] + Methanol | cytoplasm | 3.1.1.85 | G_MDD7991511__46__1 | -
Biotin sulfoxide reductase | H+ + NADPH + D-biotin d-sulfoxide → NADP+ + H2O + Biotin | cytoplasm | 1.-.-.- | G_MDD7990359__46__1 | -
(L-seryl)adenylate synthase | H+ + L-Serine + ATP ⇌ Diphosphate + L-seryl-AMP | cytoplasm | - | G_MDD7992513__46__1 | -
L-aspartate oxidase | L-Aspartate + Ubiquinone-8 → H+ + Ubiquinol-8 + Iminoaspartate | cytoplasm | - | G_MDD7991345__46__1 | -
Quinolinate synthase | Dihydroxyacetone phosphate + Iminoaspartate → Quinolinate + Phosphate + 2 H2O | cytoplasm | 2.5.1.72 | G_MDD7991344__46__1 | -
Nicotinate-nucleotide diphosphorylase (carboxylating) | 2 H+ + Quinolinate + 5-Phospho-alpha-D-ribose 1-diphosphate → Diphosphate + Nicotinate D-ribonucleotide + CO2 | cytoplasm | 2.4.2.19 | G_MDD7990645__46__1 | -
L-aspartate oxidase | L-Aspartate + Fumarate → H+ + Iminoaspartate + Succinate | cytoplasm | 1.5.99 | G_MDD7991345__46__1 | -
L-aspartate oxidase | L-Aspartate + O2 → H+ + Hydrogen peroxide + Iminoaspartate | cytoplasm | 1.4.3.16 | G_MDD7991345__46__1 | -
2-succinyl-6-hydroxy-2,4-cyclohexadiene 1-carboxylate synthase | 2-succinyl-5-enolpyruvyl-6-hydroxy-3-cyclohexene-1-carboxylate → 2-Succinyl-6-hydroxy-2,4-cyclohexadiene-1-carboxylate + Pyruvate | cytoplasm | 4.2.99.20 | G_MDD7990554__46__1 | -
O-succinylbenzoate-CoA synthase | 2-Succinyl-6-hydroxy-2,4-cyclohexadiene-1-carboxylate → O-Succinylbenzoate + H2O | cytoplasm | 4.2.1.113 | G_MDD7989262__46__1 | -
NAD nucleosidase | NAD+ + H2O → H+ + ADPribose + Nicotinamide | cytoplasm | 3.5.1.-, 3.2.2.5, 3.2.2.6 | G_MDD7991878__46__1 | -
Nicotinamidase | Nicotinamide + H2O → Ammonium + Nicotinate | cytoplasm | 3.5.1.19 | G_MDD7987634__46__1 | -
Nicotinic acid mononucleotide pyrophosphorylase | ATP + H2O + 5-Phospho-alpha-D-ribose 1-diphosphate + Nicotinate → ADP + Phosphate + Diphosphate + Nicotinate D-ribonucleotide | cytoplasm | 6.3.4.21 | G_MDD7989407__46__1 | -

Genes: G_MDD7991384__46__1, G_MDD7991124__46__1, G_MDD7990714__46__1, G_MDD7990718__46__1, G_MDD7988038__46__1, G_MDD7988612__46__1, G_MDD7987793__46__1, G_MDD7992882__46__1, G_MDD7991931__46__1, G_MDD7988037__46__1, G_MDD7992365__46__1, G_MDD7988680__46__1, G_MDD7991951__46__1, G_MDD7990472__46__1, G_MDD7992507__46__1, G_MDD7991607__46__1, G_MDD7988244__46__1, G_MDD7992527__46__1, G_MDD7991864__46__1, G_MDD7991608__46__1, G_MDD7990281__46__1, G_MDD7991601__46__1, G_MDD7993156__46__1, G_MDD7988302__46__1, G_MDD7991272__46__1, G_MDD7993354__46__1, G_MDD7991606__46__1, G_MDD7992366__46__1, G_MDD7990335__46__1, G_MDD7990645__46__1, G_MDD7988247__46__1, G_MDD7989501__46__1, G_MDD7988049__46__1, G_MDD7991475__46__1, G_MDD7992606__46__1, G_MDD7989403__46__1, G_MDD7990283__46__1, G_MDD7987641__46__1, G_MDD7987689__46__1, G_MDD7990827__46__1, G_MDD7990747__46__1, G_MDD7993090__46__1, G_MDD7991090__46__1, G_MDD7987634__46__1, G_MDD7991497__46__1, G_MDD7992605__46__1, G_MDD7992725__46__1, G_MDD7987627__46__1, G_MDD7991092__46__1, G_MDD7990819__46__1, G_MDD7987614__46__1, G_MDD7988922__46__1, G_MDD7992367__46__1, G_MDD7989716__46__1, G_MDD7990505__46__1, G_MDD7990387__46__1, G_MDD7992288__46__1, G_MDD7988464__46__1, G_MDD7989407__46__1, G_MDD7990502__46__1, G_MDD7992406__46__1, G_MDD7988960__46__1, G_MDD7988965__46__1, G_MDD7990935__46__1, G_MDD7990823__46__1, G_MDD7992901__46__1, G_MDD7993251__46__1, G_MDD7991371__46__1, G_MDD7993278__46__1, G_MDD7992732__46__1, G_MDD7992836__46__1, G_MDD7990113__46__1, G_MDD7991782__46__1, G_MDD7993182__46__1, G_MDD7989912__46__1, G_MDD7990919__46__1, G_MDD7988311__46__1, G_MDD7989937__46__1, G_MDD7990772__46__1, G_MDD7989386__46__1, G_MDD7989384__46__1, G_MDD7989382__46__1, G_MDD7993074__46__1, G_MDD7991823__46__1, G_MDD7990479__46__1, G_MDD7988436__46__1, G_MDD7991578__46__1, G_MDD7987712__46__1, G_MDD7991505__46__1, G_MDD7987710__46__1, G_MDD7993276__46__1, G_MDD7987702__46__1, G_MDD7988692__46__1, G_MDD7987699__46__1, G_MDD7989685__46__1, G_MDD7990120__46__1, G_MDD7991865__46__1, G_MDD7991469__46__1, G_MDD7989508__46__1, G_MDD7992376__46__1, G_MDD7991496__46__1, G_MDD7992058__46__1, G_MDD7988688__46__1, G_MDD7988605__46__1, G_MDD7988105__46__1, G_MDD7989502__46__1, G_MDD7987874__46__1, G_MDD7992204__46__1, G_MDD7987711__46__1, G_MDD7992697__46__1, G_MDD7992325__46__1, G_MDD7991539__46__1, G_MDD7990957__46__1, G_MDD7987796__46__1, G_MDD7993480__46__1, G_MDD7991512__46__1, G_MDD7991513__46__1, G_MDD7988065__46__1, G_MDD7991017__46__1, G_MDD7991338__46__1, G_MDD7989810__46__1, G_MDD7990965__46__1, G_MDD7988466__46__1, G_MDD7990334__46__1, G_MDD7993236__46__1, G_MDD7993395__46__1, G_MDD7993233__46__1, G_MDD7990001__46__1, G_MDD7993039__46__1, G_MDD7989291__46__1, G_MDD7993232__46__1, G_MDD7990474__46__1, G_MDD7991416__46__1, G_MDD7992990__46__1, G_MDD7991725__46__1, G_MDD7992402__46__1, G_MDD7991509__46__1, G_MDD7988557__46__1, G_MDD7987703__46__1, G_MDD7991510__46__1, G_MDD7988465__46__1, G_MDD7989262__46__1, G_MDD7991989__46__1, G_MDD7990359__46__1, G_MDD7991511__46__1, G_MDD7992513__46__1, G_MDD7991345__46__1, G_MDD7993380__46__1, G_MDD7990554__46__1, G_MDD7991878__46__1, G_MDD7989289__46__1, G_MDD7993237__46__1, G_MDD7991344__46__1, G_MDD7989607__46__1, G_MDD7989747__46__1

Subsystem: Cofactor and Prosthetic Group Biosynthesis